Path2Models BMID000000140246: Sulfur metabolism
Organism: Rhodopseudomonas palustris (strain BisA53)
13 reactions and 27 genes.
The model assigns no subsystems; reactions are grouped by the KEGG pathway of their KEGG reaction, so a group may be only a fragment of its pathway. Arrows are two-way because the pipeline did not curate directions.

- acetate + L-cysteine zwitterion ⇌ O-acetyl-L-serine zwitterion + hydrogen sulfide in the intracellular. O3-acetyl-L-serine:hydrogen-sulfide 2-amino-2-carboxyethyltransferase (EC 2.5.1.47, 2.5.1.49, 2.5.1.65, 4.2.99.8), encoded by RPE_2734 or RPE_2774 or RPE_3624 or MetaCyc_GHR9_2761_MONOMER or MetaCyc_GHR9_2803_MONOMER or MetaCyc_GHR9_3660_MONOMER. KEGG R00897.
- CoA + O-acetyl-L-serine zwitterion ⇌ acetyl-CoA(4-) + L-serine in the intracellular. acetyl-CoA:L-serine O-acetyltransferase (EC 2.3.1.30), encoded by RPE_2312 or RPE_3185 or MetaCyc_GHR9_2332_MONOMER or MetaCyc_GHR9_3218_MONOMER. KEGG R00586.
- O-succinyl-L-homoserinate(1-) + hydrogen sulfide ⇌ homocysteine zwitterion + succinate(2-) in the intracellular. O4-succinyl-L-homoserine:hydrogen sulfide S-(3-amino-3-carboxypropyl)transferase (EC 2.5.1.-, 2.5.1.48, 4.2.99.9), encoded by RPE_4877. KEGG R01288.
- 3 H2O + 3 NADP(+) + hydrogen sulfide ⇌ 3 H(+) + 3 NADPH + HSO(3)(-) in the intracellular. hydrogen-sulfide:NADP+ oxidoreductase (EC 1.8.1.2, 1.8.2.2), encoded by RPE_1259 or RPE_1765 or MetaCyc_GHR9_1782_MONOMER or MetaCyc_GHR9_1276_MONOMER. KEGG R00858.
- H(+) + thioredoxin disulfide + adenosine 3',5'-bisphosphate + HSO(3)(-) ⇌ thioredoxin + 3'-phosphoadenosine-5'-phosphosulfate in the intracellular. adenosine 3',5'-bisphosphate,sulfite:oxidized-thioredoxin oxidoreductase (3'-phosphoadenosine-5'-phosphosulfate -forming) (EC 1.8.4.8), encoded by RPE_1767 or MetaCyc_GHR9_1782_MONOMER or MetaCyc_GHR9_1784_MONOMER. KEGG R02021.
- H(+) + 3'-phosphoadenosine-5'-phosphosulfate + ADP ⇌ adenosine 5'-phosphosulfate + ATP in the intracellular. ATP:adenylylsulfate 3'-phosphotransferase (EC 2.7.1.25), encoded by RPE_0333 or RPE_1761 or RPE_4286 or MetaCyc_GHR9_336_MONOMER or MetaCyc_GHR9_1778_MONOMER. KEGG R00509.
- H(+) + ATP + sulfate ⇌ diphosphate(3-) + adenosine 5'-phosphosulfate in the intracellular. ATP:sulfate adenylyltransferase (EC 2.7.7.4), encoded by RPE_0333 or RPE_0334 or RPE_1761 or RPE_1762 or MetaCyc_GHR9_337_MONOMER or MetaCyc_GHR9_1779_MONOMER. KEGG R00529.
- H2O + 3'-phosphoadenosine-5'-phosphosulfate ⇌ adenosine 5'-phosphosulfate + phosphate in the intracellular. 3'-Phospho-5'-adenylyl sulfate 3'-phosphohydrolase (EC 3.1.3.7), encoded by RPE_4286 or RPE_0333 or RPE_1761. KEGG R00508.
- H(+) + sulfate + ADP ⇌ adenosine 5'-phosphosulfate + phosphate in the intracellular. ADP:sulfate adenylyltransferase (EC 2.7.7.5), encoded by RPE_0333 or RPE_0334 or RPE_1761 or RPE_1762. KEGG R00530.
- H2O + adenosine 5'-phosphosulfate ⇌ 2 H(+) + AMP + sulfate in the intracellular. Adenylylsulfate sulfohydrolase (EC 3.6.2.1), encoded by RPE_0333 or RPE_0334 or RPE_1761 or RPE_1762. KEGG R00531.
- 8 H(+) + 3 reduced ferredoxin + HSO(3)(-) ⇌ 3 oxidized ferredoxin + 3 H2O + hydrogen sulfide in the intracellular. Hydrogen-sulfide:ferredoxin oxidoreductase (EC 1.8.7.1), encoded by RPE_1259 or RPE_1765 or MetaCyc_GHR9_1782_MONOMER. KEGG R00859.
- 3 H2O + hydrogen sulfide + an oxidized electron acceptor ⇌ 6 H(+) + AH2 + HSO(3)(-) in the intracellular. hydrogen-sulfide:acceptor oxidoreductase (EC 1.8.99.1), encoded by RPE_1259 or RPE_1765 or MetaCyc_GHR9_1782_MONOMER. KEGG R00861.
- 2 H(+) + H2O + aldehyde + flavin mononucleotide + HSO(3)(-) ⇌ FMNH2 + dioxygen + an alkanesulfonate in the intracellular. alkanesulfonate, reduced-FMN:oxygen oxidoreductase (EC 1.14.14.5), encoded by MetaCyc_GHR9_3226_MONOMER. KEGG R07210.